Leptolyngbya_sp.O-77 (paromita98/RECONSTRUCTION-OF-GENOME-SCALE-METABOLIC-MODEL): L-serine biosynthesis II
Organism: an organism or community that the file does not name
4 reactions and 3 genes.

reaction | equation | compartment | EC | gene rule | PMID
rxn00422_c0: L-Serine:pyruvate aminotransferase | Pyruvate + L-Serine <-> L-Alanine + Hydroxypyruvate | cytosol | 2.6.1.51 | NZ_AP017367_1_2435402_2436535 | -
rxn00424_c0: L-Serine:glyoxylate aminotransferase | Glyoxalate + L-Serine <-> Glycine + Hydroxypyruvate | cytosol | 2.6.1.45 | NZ_AP017367_1_2435396_2436490 | -
rxn01011_c0: D-Glycerate:NAD+ 2-oxidoreductase | NAD + Glycerate <-> H+ + NADH + Hydroxypyruvate | cytosol | 1.1.1.29 | NZ_AP017367_1_3996775_3995198 | -
rxn01013_c0: D-Glycerate:NADP+ 2-oxidoreductase | NADP + Glycerate <-> H+ + NADPH + Hydroxypyruvate | cytosol | 1.1.1.81 | NZ_AP017367_1_3996775_3995198 | -

Genes: NZ_AP017367_1_2435402_2436535, NZ_AP017367_1_2435396_2436490, NZ_AP017367_1_3996775_3995198